D-Glutamine and D-glutamate metabolism in Lactobacillus sp. UBA5804
Subsystem of Lactobacillus sp. UBA5804 (Tjmoutinho/Lactobacillus), a genome-scale metabolic model of Lactobacillus sp. UBA5804. It holds 3 reactions and 2 genes.
The model file names no subsystems; reactions are grouped by the subsystem or pathway that their identifiers have in BiGG, VMH, KEGG or MetaCyc, so a group may be only a fragment of its pathway.

- L-Glutamate ⇌ D-Glutamate in the cytosol. glutamate racemase (EC 5.1.1.3), encoded by 1946728_._3_._peg_._845.
- ATP + D-Glutamate + UDP-N-acetylmuramoyl-L-alanine → ADP + Phosphate + H+ + UDP-N-acetylmuramoyl-L-alanyl-D-glutamate in the cytosol. UDP-N-acetylmuramoyl-L-alanine:D-glutamate ligase(ADP-forming) (EC 6.3.2.9), encoded by 1946728_._3_._peg_._276.
- ATP + L-Alanine + UDP-MurNAc → ADP + Phosphate + H+ + UDP-N-acetylmuramoyl-L-alanine in the cytosol. UDP-N-acetylmuramate:L-alanine ligase (ADP-forming) (EC 6.3.2.8), no gene assigned.

Genes: 1946728_._3_._peg_._276, 1946728_._3_._peg_._845